AGORA2 Escherichia coli E1167: Nucleotide sugar metabolism
Organism: Escherichia coli E1167
6 reactions and 12 genes.

- D-Glucose 1-phosphate + GTP + H+ => GDP-glucose + Diphosphate in the cytosol. GTP:alpha-D-glucose-1-phosphate guanylyltransferase, encoded by WP_000011590.1 or ERBG_RS08360.
- CDP-3,6-dideoxy-D-glucose <=> CDP-3,6-dideoxy-D-mannose in the cytosol. CDP-3,6-dideoxy-D-glucose 2-epimerase, encoded by ERBG_RS01590.
- ADP + D-Glucose 1-phosphate + H+ <=> ADP alpha-D-glucoside(2-) + phosphate in the cytosol. ADP:glucose-1-phosphate adenylyltransferase, encoded by WP_001090348.1.
- dTTP + D-Glucose 1-phosphate + H+ => dTDP-glucose(2-) + Diphosphate in the cytosol. Glucose-1-Phosphate Thymidylyltransferase (EC 2.7.7.24), encoded by WP_000857539.1 or ERBG_RS16920 or ERBG_RS07665.
- dTDP-glucose(2-) => dTDP-4-dehydro-6-deoxy-alpha-D-glucose(2-) + H2O in the cytosol. DTDPglucose 4, 6-Dehydratase (EC 4.2.1.46), encoded by ERBG_RS16910 or WP_000699439.1 or ERBG_RS16970.
- ATP + alpha-D-Ribose 5-phosphate <=> ADP + H+ + D-Ribose 1,5-bisphosphate in the cytosol. ATP:D-ribose-5-phosphate 1-phosphotransferase, encoded by ERBG_RS09805 or WP_000068079.1.